GCA_051201525.1 (dienerlab/2026_strain_course): glyoxylate assimilation
Organism: an organism or community that the file does not name
3 reactions and 2 genes.

1. 3-Hydroxypropionyl-CoA hydro-lyase, EC 4.2.1.116
   3-Hydroxypropanoyl-CoA <-> H2O + Acrylyl-CoA  (cytosol)
   KEGG R03045; MetaNetX MNXR100691

2. Acetyl-CoA carbon-dioxide ligase, EC 2.1.3.15
   Acetyl-CoA + carboxybiotin -> Malonyl-CoA + BIOT  (cytosol)
   Genes: CP170812_1_1155 and CP170812_1_1156

3. Acetyl-CoA:carbon-dioxide ligase (ADP-forming), EC 2.1.3.15
   Acetyl-CoA + Carboxybiotin-carboxyl-carrier protein -> Malonyl-CoA + Holo-[carboxylase]  (cytosol)
   Genes: CP170812_1_1155 and CP170812_1_1156
   KEGG R04386; MetaNetX MNXR95220

Genes: CP170812_1_1155, CP170812_1_1156